AGORA2 Escherichia coli H397: Aminobenzoate degradation
Organism: Escherichia coli H397
4 reactions and 6 genes.

1. 4 hydroxybenzoate carboxy lyase phenol forming (4HBZCL)
   4-hydroxybenzoate + H+ ⇌ CO2 + Phenol  (cytosol)
   Genes: ESPG_RS10030

2. 4-Nitrophenyl phosphate phosphohydrolase (4NTPPH2), EC 3.1.3.1, 3.1.3.2, 3.1.3.41
   4-nitrophenyl phosphate(2-) + H2O → H+ + phosphate + 4-Hydroxynitrobenzene, p-Nitrophenol  (cytosol)
   Genes: (ESPG_RS16875 or WP_000814404.1) or WP_000114251.1

3. ATP:anthranilate N-adenylyltransferase (AAT)
   anthranilate + ATP ⇌ N-Adenylylanthranilate + Diphosphate  (cytosol)
   Genes: ESPG_RS12320

4. Acylamide aminohydrolase (BZAMAH), EC 3.5.1.4
   Benzamide + H2O → benzoate + Ammonium  (cytosol)
   Genes: ESPG_RS17440

Genes: ESPG_RS10030, ESPG_RS16875, WP_000814404.1, WP_000114251.1, ESPG_RS12320, ESPG_RS17440